Phenylpropanoid biosynthesis in Finegoldia magna (strain ATCC 29328)
Subsystem of Path2Models BMID000000141378, a genome-scale metabolic model of Finegoldia magna (strain ATCC 29328). It holds 1 reaction and 1 gene.
The model assigns no subsystems; reactions are grouped by the KEGG pathway of their KEGG reaction, so a group may be only a fragment of its pathway. Arrows are two-way because the pipeline did not curate directions.

- H(+) + S-adenosyl-L-homocysteine + feruloyl-CoA <-> S-adenosyl-L-methionine + caffeoyl-CoA in the intracellular. S-Adenosyl-L-methionine:caffeoyl-CoA 3-O-methyltransferase (EC 2.1.1.104), encoded by MetaCyc_GJ6M_677_MONOMER.